# Homologous recombination - Novosphingobium sp. THN1
KEGG pathway not03440
Organism: Novosphingobium sp. THN1 (Prokaryotes > Bacteria > Alphaproteobacteria > Novosphingobium)
Derived from the reference map by orthology, which does not show that the pathway is active here.
Only part of this genome's gene assignments is listed here.
Class: Genetic Information Processing > Replication and repair

Homologous recombination (HR) is essential for the accurate repair of DNA double-strand breaks (DSBs), potentially lethal lesions. HR takes place in the late S-G2 phase of the cell cycle and involves the generation of a single-stranded region of DNA, followed by strand invasion, formation of a Holliday junction, DNA synthesis using the intact strand as a template, branch migration and resolution. It is investigated that RecA/Rad51 family proteins play a central role. The breast cancer susceptibility protein Brca2 and the RecQ helicase BLM (Bloom syndrome mutated) are tumor suppressors that maintain genome integrity, at least in part, through HR.

[Genes]
pnp (C7W88_00230): polyribonucleotide nucleotidyltransferase [K00962; EC 2.7.7.8]
C7W88_06850: crossover junction endodeoxyribonuclease RuvC [K01159; EC 3.1.21.10]
C7W88_05410: replicative DNA helicase [K02314; EC 5.6.2.3]
C7W88_14140: DNA primase [K02316; EC 2.7.7.101]
C7W88_10605: DNA polymerase III subunit beta [K02338; EC 2.7.7.7]
C7W88_22280: DNA polymerase III subunit delta [K02340; EC 2.7.7.7]
dnaQ (C7W88_05565): DNA polymerase III subunit epsilon [K02342; EC 2.7.7.7]
C7W88_10230: DNA polymerase III subunit gamma/tau [K02343; EC 2.7.7.7]
C7W88_17910: exonuclease sbcCD subunit D [K03547]
C7W88_06835: Holliday junction branch migration DNA helicase RuvB [K03551; EC 5.6.2.4]
recA (C7W88_08980): recombination protein RecA [K03553]
recN (C7W88_11500): DNA repair protein RecN (Recombination protein N) [K03631]
recQ (C7W88_22250): DNA helicase RecQ [K03654; EC 5.6.2.4]
C7W88_12720: ATP-dependent DNA helicase RecG [K03655; EC 5.6.2.4]
C7W88_14980: primosomal protein N' [K04066; EC 5.6.2.4]
recJ (C7W88_14340): single-stranded-DNA-specific exonuclease [K07462; EC 3.1.-.-]
C7W88_12615: double-strand break repair protein AddB [K16899; EC 5.6.2.4, 3.1.-.-]
